A KEGG organism pathway
Organism: Helicobacter pylori oki128 (Prokaryotes > Bacteria > Campylobacterota > Helicobacter)
Genes are placed on KEGG's reference pathway by orthology. The organism may not use every step.

[Reactions]
3-Methyl-2-oxobutanoic acid => L-Valine. L-Valine + 2-Oxoglutarate <=> 3-Methyl-2-oxobutanoic acid + L-Glutamate (R01214, EC 2.6.1.42). Catalysed by branched-chain amino acid aminotransferase: HPOKI128_06650.
(S)-3-Methyl-2-oxopentanoic acid => L-Isoleucine. L-Isoleucine + 2-Oxoglutarate <=> (S)-3-Methyl-2-oxopentanoic acid + L-Glutamate (R02199, EC 2.6.1.42). Catalysed by branched-chain amino acid aminotransferase: HPOKI128_06650.
L-Leucine <=> 4-Methyl-2-oxopentanoate. L-Leucine + 2-Oxoglutarate <=> 4-Methyl-2-oxopentanoate + L-Glutamate (R01090, EC 2.6.1.42). Catalysed by branched-chain amino acid aminotransferase: HPOKI128_06650.

Name of this pathway: Valine, leucine and isoleucine biosynthesis - Helicobacter pylori oki128
KEGG pathway hpyd00290
Class: Metabolism > Amino acid metabolism
